Transport, Outer Membrane Porin in an organism or community that the file does not name
Subsystem of bin26_SPAdes_re-assembly_contigs.fa_assembly.RAST.mdl (vicru93/Community-scale-metabolic-modelling-in-AD), a genome-scale metabolic model of an organism or community that the file does not name. It holds 3 reactions.
The model file names no subsystems; reactions are grouped by the subsystem or pathway that their identifiers have in BiGG, VMH, KEGG or MetaCyc, so a group may be only a fragment of its pathway.

- Nitrous oxide [cytosol] <=> Nitrous oxide [extracellular space]. nitrious oxide transport via diffusion (extracellular to periplasm), no gene assigned.
- H2S [cytosol] <=> H2S [extracellular space]. h2s transport (periplasm), no gene assigned.
- H2S2O3 [cytosol] <=> H2S2O3 [extracellular space]. thiosulfate transport via diffusion (extracellular to periplasm), no gene assigned.